A KEGG organism pathway
Organism: Actinoplanes sp. L3-i22 (Prokaryotes > Bacteria > Actinomycetota > Actinoplanes)
Derived from the reference map by orthology, which does not show that the pathway is active here.
Only part of this genome's gene assignments is listed here.

Reaction sequence 1
Step 1: L-Valine <=> 3-Methyl-2-oxobutanoic acid. L-Valine + 2-Oxoglutarate <=> 3-Methyl-2-oxobutanoic acid + L-Glutamate (R01214, EC 2.6.1.42). Catalysed by branched-chain amino acid aminotransferase: ilvE2 (L3i22_059710), L3i22_096890.
Step 2: 3-Methyl-2-oxobutanoic acid => 2-Dehydropantoate. 5,10-Methylenetetrahydrofolate + 3-Methyl-2-oxobutanoic acid + H2O <=> Tetrahydrofolate + 2-Dehydropantoate (R01226, EC 2.1.2.11). Catalysed by 3-methyl-2-oxobutanoate hydroxymethyltransferase: panB (L3i22_014970).
Step 3: 2-Dehydropantoate <=> (R)-Pantoate. (R)-Pantoate + NADP+ <=> 2-Dehydropantoate + NADPH + H+ (R02472, EC 1.1.1.169). Catalysed by 2-dehydropantoate 2-reductase: panE-1 (L3i22_029140), L3i22_042870, L3i22_049840, L3i22_089070.
Step 4: New starting compound: L-Aspartate => beta-Alanine. L-Aspartate <=> beta-Alanine + CO2 (R00489, EC 4.1.1.11). Catalysed by aspartate 1-decarboxylase: panD (L3i22_103940).
Step 5: (R)-Pantoate + beta-Alanine => Pantothenate. ATP + (R)-Pantoate + beta-Alanine <=> AMP + Diphosphate + Pantothenate (R02473, EC 6.3.2.1). Catalysed by pantoate--beta-alanine ligase: panC (L3i22_103950).

Reaction sequence 2
Step 1: Pantothenate => D-4'-Phosphopantothenate. ATP + Pantothenate <=> ADP + D-4'-Phosphopantothenate (R03018, EC 2.7.1.33). Catalysed by type III pantothenate kinase: coaX (L3i22_103900).
Step 2: D-4'-Phosphopantothenate => (R)-4'-Phosphopantothenoyl-L-cysteine. CTP + D-4'-Phosphopantothenate + L-Cysteine <=> CMP + Diphosphate + (R)-4'-Phosphopantothenoyl-L-cysteine (R04231, EC 6.3.2.5). Catalysed by phosphopantothenoylcysteine decarboxylase / phosphopantothenate---cysteine ligase: L3i22_087450.
Step 3: (R)-4'-Phosphopantothenoyl-L-cysteine => Pantetheine 4'-phosphate. (R)-4'-Phosphopantothenoyl-L-cysteine <=> Pantetheine 4'-phosphate + CO2 (R03269, EC 4.1.1.36). Catalysed by phosphopantothenoylcysteine decarboxylase / phosphopantothenate---cysteine ligase: L3i22_087450.
Step 4: Pantetheine 4'-phosphate <=> Dephospho-CoA. ATP + Pantetheine 4'-phosphate <=> Diphosphate + Dephospho-CoA (R03035, EC 2.7.7.3). Catalysed by pantetheine-phosphate adenylyltransferase: coaD (L3i22_096450).
Step 5: Dephospho-CoA => CoA. ATP + Dephospho-CoA <=> ADP + CoA (R00130, EC 2.7.1.24). Catalysed by dephospho-CoA kinase: coaE (L3i22_017850).

Further reactions
  3-Aminopropanal => beta-Alanine. 3-Aminopropanal + NAD+ + H2O <=> beta-Alanine + NADH + H+ (R00904, EC 1.2.1.3). Catalysed by aldehyde dehydrogenase (NAD+): L3i22_039750, L3i22_044400, dhaS (L3i22_084000), L3i22_100020, L3i22_100900.
  CoA + Apo-[acyl-carrier protein] => Acyl-carrier protein + Adenosine 3',5'-bisphosphate. CoA + Apo-[acyl-carrier protein] <=> Adenosine 3',5'-bisphosphate + Acyl-carrier protein (R01625, EC 2.7.8.7). Catalysed by holo-[acyl-carrier protein] synthase: acpS (L3i22_006900).
  Pyruvate => (S)-2-Acetolactate. (S)-2-Acetolactate + CO2 <=> 2 Pyruvate (R00226, EC 2.2.1.6). Catalysed by acetolactate synthase I/II/III large subunit: ilvB (L3i22_096950); acetolactate synthase I/III small subunit: ilvH (L3i22_096940).
  (S)-2-Acetolactate => (R)-2,3-Dihydroxy-3-methylbutanoate. (R)-2,3-Dihydroxy-3-methylbutanoate + NADP+ <=> (S)-2-Acetolactate + NADPH + H+ (R04439, EC 1.1.1.86). Catalysed by ketol-acid reductoisomerase: ilvC (L3i22_046140), ilvC (L3i22_096930).
  (R)-2,3-Dihydroxy-3-methylbutanoate => 3-Methyl-2-oxobutanoic acid. (R)-2,3-Dihydroxy-3-methylbutanoate <=> 3-Methyl-2-oxobutanoic acid + H2O (R04441, EC 4.2.1.9). Catalysed by dihydroxy-acid dehydratase: ilvD (L3i22_096970).
  5,6-Dihydrouracil => 3-Ureidopropionate. 5,6-Dihydrouracil + H2O <=> 3-Ureidopropionate (R02269, EC 3.5.2.2). Catalysed by dihydropyrimidinase: hydA (L3i22_076750).
  3-Ureidopropionate => beta-Alanine. 3-Ureidopropionate + H2O <=> beta-Alanine + CO2 + Ammonia (R00905, EC 3.5.1.6). Catalysed by beta-ureidopropionase: L3i22_076740; beta-ureidopropionase / N-carbamoyl-L-amino-acid hydrolase: L3i22_010300.
  Pantetheine => Pantetheine 4'-phosphate. ATP + Pantetheine <=> ADP + Pantetheine 4'-phosphate (R02971, EC 2.7.1.33). Catalysed by type III pantothenate kinase: coaX.
  N-((R)-Pantothenoyl)-L-cysteine => (R)-4'-Phosphopantothenoyl-L-cysteine. ATP + N-((R)-Pantothenoyl)-L-cysteine <=> ADP + (R)-4'-Phosphopantothenoyl-L-cysteine (R04391, EC 2.7.1.33). Catalysed by type III pantothenate kinase: coaX.

Name of this pathway: Pantothenate and CoA biosynthesis - Actinoplanes sp. L3-i22
KEGG pathway actl00770
Class: Metabolism > Metabolism of cofactors and vitamins

Modules complete in this genome
  Valine/isoleucine biosynthesis, pyruvate => valine / 2-oxobutanoate => isoleucine (M00019)
  Pantothenate biosynthesis, valine/L-aspartate => pantothenate (M00119)
  Coenzyme A biosynthesis, pantothenate => CoA (M00120)
